One subsystem of GCA_013393365.1 (dienerlab/2026_strain_course), a genome-scale metabolic model of an organism or community that the file does not name: 3 reactions and 1 gene.

1. 3-oxoadipate:NAD+ oxidoreductase, EC 1.3.1.32
   H+ + NADH + Maleylacetate → NAD + 3-Oxoadipate  (cytosol)
   Genes: AP022321_1_1345

2. 3-oxoadipate:NADP+ oxidoreductase, EC 1.3.1.32
   H+ + NADPH + Maleylacetate → NADP + 3-Oxoadipate  (cytosol)
   Genes: AP022321_1_1345

3. maleylacetate reductase, EC 1.3.1.32
   H+ + NADH + 5-Methylmaleylacetate → NAD + 2-Methyl-3-oxoadipate  (cytosol)
   Genes: AP022321_1_1345

Subsystem: resorcinol degradation